Riboflavin metabolism in Chlamydia trachomatis D/SotonD6
Subsystem of Path2Models BMID000000142357, a genome-scale metabolic model of Chlamydia trachomatis D/SotonD6. It holds 10 reactions and 10 genes.
The model assigns no subsystems; reactions are grouped by the KEGG pathway of their KEGG reaction, so a group may be only a fragment of its pathway. Arrows are two-way because the pipeline did not curate directions.

- H(+) + ATP + flavin mononucleotide <=> diphosphate(3-) + FAD in the intracellular. ATP:FMN adenylyltransferase (EC 2.7.7.2), encoded by SOTOND6_00095 or MetaCyc_GJU4_97_MONOMER.
- 3 H2O + GTP <=> 2 H(+) + diphosphate(3-) + formate + 2,5-diamino-4-hydroxy-6-(5-phosphonatoribosylamino)pyrimidine(3-) in the intracellular. GTP 7,8-8,9-dihydrolase (diphosphate-forming) (EC 3.5.4.25), encoded by SOTOND6_00776 or MetaCyc_GJU4_772_MONOMER.
- H(+) + H2O + 2,5-diamino-4-hydroxy-6-(5-phosphonatoribosylamino)pyrimidine(3-) <=> NH4(+) + 5-amino-6-(5-phospho-D-ribosylamino)uracil in the intracellular. 2,5-Diamino-6-hydroxy-4-(5-phosphoribosylamino)-pyrimidine 2-aminohydrolase (EC 3.5.4.26), encoded by SOTOND6_00775 or MetaCyc_GJU4_771_MONOMER.
- H(+) + 5-amino-6-(5-phospho-D-ribosylamino)uracil + NADPH <=> 5-amino-6-(5-phospho-D-ribitylamino)uracil + NADP(+) in the intracellular. 5-amino-6-(5-phosphoribitylamino)uracil:NADP+ 1'-oxidoreductase (EC 1.1.1.193), encoded by SOTOND6_00775 or MetaCyc_GJU4_771_MONOMER.
- 5-amino-6-(D-ribitylamino)uracil + phosphate <=> 5-amino-6-(5-phospho-D-ribitylamino)uracil + H2O in the intracellular. R07280 (EC 3.1.3.-), no gene assigned.
- H(+) + 1-deoxy-L-glycero-tetrulose 4-phosphate + formate <=> D-ribulose 5-phosphate(2-) in the intracellular. D-ribulose 5-phosphate formate-lyase (L-3,4-dihydroxybutan-2-one 4-phosphate-forming) (EC 4.1.99.12), encoded by SOTOND6_00776 or MetaCyc_GJU4_772_MONOMER.
- H(+) + flavin mononucleotide + ADP <=> riboflavin + ATP in the intracellular. ATP:riboflavin 5'-phosphotransferase (EC 2.7.1.26), encoded by SOTOND6_00095 or MetaCyc_GJU4_97_MONOMER.
- H(+) + riboflavin + 5-amino-6-(D-ribitylamino)uracil <=> H(+) + 2 6,7-dimethyl-8-(1-D-ribityl)lumazine in the intracellular. 6,7-Dimethyl-8-(1-D-ribityl)lumazine:6,7-dimethyl-8-(1-D-ribityl)lumazine 2,3-butanediyltransferase (EC 2.5.1.9), encoded by SOTOND6_00424 or MetaCyc_GJU4_427_MONOMER.
- H(+) + 6,7-dimethyl-8-(1-D-ribityl)lumazine + 2 H2O + phosphate <=> H(+) + 1-deoxy-L-glycero-tetrulose 4-phosphate + 5-amino-6-(D-ribitylamino)uracil in the intracellular. 5-amino-6-(D-ribitylamino)uracil butanedionetransferase (EC 2.5.1.78, 2.5.1.9), encoded by SOTOND6_00777 or MetaCyc_GJU4_773_MONOMER.
- H(+) + CDP + flavin mononucleotide <=> riboflavin + CTP(3-) in the intracellular. CTP:riboflavin 5'-phosphotransferase (EC 2.7.1.161), encoded by SOTOND6_00095.